# Microbial metabolism in diverse environments - Tessaracoccus lapidicaptus (part 2 of 2)
KEGG pathway tla01120
Organism: Tessaracoccus lapidicaptus (Prokaryotes > Bacteria > Actinomycetota > Tessaracoccus)
Projected from a reference pathway through KEGG orthologs, so not all of it need apply to this organism.

[Further reactions]
  Succinate <=> Succinyl-CoA. Succinyl-CoA + Acetate <=> Acetyl-CoA + Succinate (R10343, EC 2.8.3.18). Catalysed by succinyl-CoA:acetate CoA-transferase: TLA_TLA_02089.
  (S)-Malate <=> Glyoxylate. (S)-Malate + CoA <=> Acetyl-CoA + H2O + Glyoxylate (R00472, EC 2.3.3.9). Catalysed by malate synthase: glcB (TLA_TLA_01146).
  Pyruvate <=> Phosphoenolpyruvate. ATP + Pyruvate <=> ADP + Phosphoenolpyruvate (R00200, EC 2.7.1.40). Catalysed by pyruvate kinase: pyk (TLA_TLA_02618).
  Pyruvate <=> Acetyl-CoA. Pyruvate + CoA + NAD+ <=> Acetyl-CoA + CO2 + NADH + H+ (R00209, EC 1.2.1.104). Catalysed by pyruvate dehydrogenase E1 component: aceE_1 (TLA_TLA_01554), aceE_2 (TLA_TLA_02974); dihydrolipoyl dehydrogenase: lpdC (TLA_TLA_00117), lpd (TLA_TLA_01104), pdhD (TLA_TLA_02536); pyruvate dehydrogenase E2 component (dihydrolipoyllysine-residue acetyltransferase): pdhC_1 (TLA_TLA_01105), dlaT (TLA_TLA_02535).
  Pyruvate <=> Acetyl-CoA. Acetyl-CoA + Formate <=> CoA + Pyruvate (R00212, EC 2.3.1.54). Catalysed by formate C-acetyltransferase: pflB (TLA_TLA_02439).
  Succinate semialdehyde <=> Succinate. Succinate semialdehyde + NAD+ + H2O <=> Succinate + NADH + H+ (R00713, EC 1.2.1.16). Catalysed by succinate-semialdehyde dehydrogenase / glutarate-semialdehyde dehydrogenase: sad.
  Succinate semialdehyde <=> Succinate. Succinate semialdehyde + NADP+ + H2O <=> Succinate + NADPH + H+ (R00714, EC 1.2.1.16, 1.2.1.79). Catalysed by succinate-semialdehyde dehydrogenase / glutarate-semialdehyde dehydrogenase: sad.
  Oxaloacetate <=> Phosphoenolpyruvate. GTP + Oxaloacetate <=> GDP + Phosphoenolpyruvate + CO2 (R00431, EC 4.1.1.32). Catalysed by phosphoenolpyruvate carboxykinase (GTP): pckG_1 (TLA_TLA_02031), pckG_2 (TLA_TLA_02130).
  Oxaloacetate <=> Phosphoenolpyruvate. ITP + Oxaloacetate <=> IDP + Phosphoenolpyruvate + CO2 (R00726, EC 4.1.1.32). Catalysed by phosphoenolpyruvate carboxykinase (GTP): pckG_1, pckG_2.
  L-Glutamate <=> L-Glutamine. 2 L-Glutamate + NADP+ <=> L-Glutamine + 2-Oxoglutarate + NADPH + H+ (R00114, EC 1.4.1.13). Catalysed by glutamate synthase (NADPH) large chain: gltB; glutamate synthase (NADPH) small chain: gltD.
  2-Oxoglutarate <=> Succinyl-CoA. 2-Oxoglutarate + CoA + NAD+ <=> Succinyl-CoA + CO2 + NADH + H+ (R08549, EC 1.2.1.105). Catalysed by dihydrolipoyl dehydrogenase: lpdC, lpd, pdhD; multifunctional 2-oxoglutarate metabolism enzyme: kgd (TLA_TLA_00294).
  L-Glutamate <=> L-Glutamyl-tRNA(Glu). tRNA(Glu) + L-Glutamate + ATP <=> L-Glutamyl-tRNA(Glu) + Diphosphate + AMP (R05578, EC 6.1.1.17). Catalysed by glutamyl-tRNA synthetase: gluQ (TLA_TLA_00484), gltX (TLA_TLA_02432).
  L-Glutamyl-tRNA(Glu) <=> (S)-4-Amino-5-oxopentanoate. L-Glutamyl-tRNA(Glu) + NADPH + H+ <=> (S)-4-Amino-5-oxopentanoate + tRNA(Glu) + NADP+ (R04109, EC 1.2.1.70). Catalysed by glutamyl-tRNA reductase: hemA (TLA_TLA_02758).
  (S)-4-Amino-5-oxopentanoate <=> 5-Aminolevulinate. 5-Aminolevulinate <=> (S)-4-Amino-5-oxopentanoate (R02272, EC 5.4.3.8). Catalysed by glutamate-1-semialdehyde 2,1-aminomutase: hemL (TLA_TLA_02763).
  5-Aminolevulinate <=> Porphobilinogen. 2 5-Aminolevulinate <=> Porphobilinogen + 2 H2O (R00036, EC 4.2.1.24). Catalysed by porphobilinogen synthase: hemB (TLA_TLA_02762).
  Porphobilinogen <=> Hydroxymethylbilane. 4 Porphobilinogen + H2O <=> Hydroxymethylbilane + 4 Ammonia (R00084, EC 2.5.1.61). Catalysed by hydroxymethylbilane synthase: hemC_1 (TLA_TLA_02761), hemC_2 (TLA_TLA_02764).
  Hydroxymethylbilane <=> Uroporphyrinogen III. Hydroxymethylbilane <=> Uroporphyrinogen III + H2O (R03165, EC 4.2.1.75). Catalysed by uroporphyrinogen-III synthase: TLA_TLA_01028; uroporphyrinogen III methyltransferase / synthase: nasF_2 (TLA_TLA_02211).
  Uroporphyrinogen III <=> Precorrin 2. 2 S-Adenosyl-L-methionine + Uroporphyrinogen III <=> 2 S-Adenosyl-L-homocysteine + Precorrin 2 (R03194, EC 2.1.1.107). Catalysed by uroporphyrin-III C-methyltransferase / precorrin-2 dehydrogenase / sirohydrochlorin ferrochelatase: sumT (TLA_TLA_00320); uroporphyrin-III C-methyltransferase: nasF_1 (TLA_TLA_02094); uroporphyrinogen III methyltransferase / synthase: nasF_2.
  Precorrin 2 <=> Sirohydrochlorin. Precorrin 2 + NAD+ <=> Sirohydrochlorin + NADH + H+ (R03947, EC 1.3.1.76). Catalysed by uroporphyrin-III C-methyltransferase / precorrin-2 dehydrogenase / sirohydrochlorin ferrochelatase: sumT.
  Isocitrate <=> Glyoxylate. Isocitrate <=> Succinate + Glyoxylate (R00479, EC 4.1.3.1). Catalysed by isocitrate/methylisocitrate lyase: icl1 (TLA_TLA_01145).
  3-Phospho-D-glycerate <=> 3-Phosphonooxypyruvate. 3-Phospho-D-glycerate + NAD+ <=> 3-Phosphonooxypyruvate + NADH + H+ (R01513, EC 1.1.1.95). Catalysed by D-3-phosphoglycerate dehydrogenase / 2-oxoglutarate reductase: serA (TLA_TLA_00308).
  Glycerone phosphate <=> Methylglyoxal. Glycerone phosphate <=> Methylglyoxal + Orthophosphate (R01016, EC 4.2.3.3). Catalysed by methylglyoxal synthase: mgsA (TLA_TLA_01723).
  D-Fructose 6-phosphate <=> D-Fructose 1,6-bisphosphate. Diphosphate + D-Fructose 6-phosphate <=> Orthophosphate + D-Fructose 1,6-bisphosphate (R00764, EC 2.7.1.90). Catalysed by diphosphate-dependent phosphofructokinase: pfp (TLA_TLA_00092); ATP-dependent phosphofructokinase / diphosphate-dependent phosphofructokinase: pfkA2.
  D-Ribose 5-phosphate <=> 5-Phospho-alpha-D-ribose 1-diphosphate. ATP + D-Ribose 5-phosphate <=> AMP + 5-Phospho-alpha-D-ribose 1-diphosphate (R01049, EC 2.7.6.1). Catalysed by ribose-phosphate pyrophosphokinase: prs_1 (TLA_TLA_00981), prs_2 (TLA_TLA_01746).
  L-Serine <=> O-Acetyl-L-serine. L-Serine + Acetyl-CoA <=> O-Acetyl-L-serine + CoA (R00586, EC 2.3.1.30). Catalysed by serine O-acetyltransferase: cysE (TLA_TLA_00918).
  Hydrogen sulfide + O-Acetyl-L-serine <=> Acetate + L-Cysteine. O-Acetyl-L-serine + Hydrogen sulfide <=> L-Cysteine + Acetate (R00897, EC 2.5.1.47). Catalysed by cysteine synthase: cysK1 (TLA_TLA_00846).
  L-Serine <=> 5,10-Methylenetetrahydromethanopterin. L-Serine + 5,6,7,8-Tetrahydromethanopterin <=> 5,10-Methylenetetrahydromethanopterin + Glycine + H2O (R09099, EC 2.1.2.1). Catalysed by glycine hydroxymethyltransferase: glyA.
  2-Phospho-D-glycerate <=> 3-Phospho-D-glycerate (R01518, EC 5.4.2.11). Catalysed by 2,3-bisphosphoglycerate-dependent phosphoglycerate mutase: gpmA (TLA_TLA_01080); 2,3-bisphosphoglycerate-dependent phosphoglycerate mutase: gpgP_1 (TLA_TLA_00321), pspB (TLA_TLA_01204).
  alpha-D-Glucose 6-phosphate <=> beta-D-Fructose 6-phosphate (R02740, EC 5.3.1.9). Catalysed by glucose-6-phosphate isomerase: pgi.
  Maleylpyruvate <=> 3-Fumarylpyruvate (R03868, EC 5.2.1.4). Catalysed by maleylpyruvate isomerase: TLA_TLA_02633.
  2,3-Dihydroxytoluene <=> 2-Hydroxy-6-keto-2,4-heptadienoate. 2,3-Dihydroxytoluene + Oxygen <=> 2-Hydroxy-6-keto-2,4-heptadienoate (R04089, EC 1.13.11.2). Catalysed by catechol 2,3-dioxygenase: catE.
  D-Gluconic acid <=> 6-Phospho-D-gluconate. ATP + D-Gluconic acid <=> ADP + 6-Phospho-D-gluconate (R01737, EC 2.7.1.12). Catalysed by gluconokinase: TLA_TLA_01921.
  L-Aspartate 4-semialdehyde <=> (2S,4S)-4-Hydroxy-2,3,4,5-tetrahydrodipicolinate. L-Aspartate 4-semialdehyde + Pyruvate <=> (2S,4S)-4-Hydroxy-2,3,4,5-tetrahydrodipicolinate + H2O (R10147, EC 4.3.3.7). Catalysed by 4-hydroxy-tetrahydrodipicolinate synthase: dapA (TLA_TLA_00886), yagE_1 (TLA_TLA_02011), yagE_2 (TLA_TLA_02787).
  Ammonia <=> L-Glutamine. ATP + L-Glutamate + Ammonia <=> ADP + Orthophosphate + L-Glutamine (R00253, EC 6.3.1.2). Catalysed by glutamine synthetase: glnA2 (TLA_TLA_02508), glnA (TLA_TLA_02515).
  Acrylic acid <=> Acrylamide. Acrylic acid + Ammonia <=> Acrylamide + H2O (R05551, EC 3.5.1.4). Catalysed by amidase: gatA_2 (TLA_TLA_02881).
  O-Succinyl-L-homoserine + Hydrogen sulfide <=> L-Homocysteine + Succinate (R01288, EC 2.5.1.48). Catalysed by cystathionine gamma-synthase: metB (TLA_TLA_01067).
  Hydrogen sulfide <=> Polysulfide. n Hydrogen sulfide + n Quinone <=> Polysulfide + n Hydroquinone (R10152, EC 1.8.5.4). Catalysed by sulfide:quinone oxidoreductase: sqr (TLA_TLA_00133), TLA_TLA_01706.
  Thiosulfate <=> Sulfite. Thiosulfate + Cyanide ion <=> Sulfite + Thiocyanate (R01931, EC 2.8.1.1). Catalysed by thiosulfate/3-mercaptopyruvate sulfurtransferase: sseB (TLA_TLA_00373); thiosulfate sulfurtransferase: moeZ_1 (TLA_TLA_01136), glpE_3 (TLA_TLA_02766).
  Carbamoyl phosphate <=> Ammonia + CO2. ATP + Ammonia + HCO3- <=> ADP + Carbamoyl phosphate + H2O (R00150, EC 2.7.2.2). Catalysed by carbamate kinase: arcC1 (TLA_TLA_01538).
  D-Glucose 1-phosphate <=> UDP-glucose. UTP + D-Glucose 1-phosphate <=> Diphosphate + UDP-glucose (R00289, EC 2.7.7.9). Catalysed by UTP--glucose-1-phosphate uridylyltransferase: TLA_TLA_01022.
  UDP-glucose <=> UDP-glucuronate. UDP-glucose + H2O + 2 NAD+ <=> UDP-glucuronate + 2 NADH + 2 H+ (R00286, EC 1.1.1.22). Catalysed by UDPglucose 6-dehydrogenase: rkpK (TLA_TLA_02062).
  O-Phospho-L-serine <=> L-Serine. O-Phospho-L-serine + H2O <=> L-Serine + Orthophosphate (R00582, EC 3.1.3.3). Catalysed by phosphoserine phosphatase: serB (TLA_TLA_02091).
  Ethanol <=> Acetaldehyde. Ethanol + NADP+ <=> Acetaldehyde + NADPH + H+ (R00746, EC 1.1.1.2). Catalysed by alcohol dehydrogenase (NADP+): adhC (TLA_TLA_01744).
  D-Fructose 1-phosphate <=> Glycerone phosphate. D-Fructose 1-phosphate <=> Glycerone phosphate + D-Glyceraldehyde (R02568, EC 4.1.2.13). Catalysed by fructose-bisphosphate aldolase, class I: fda; fructose-bisphosphate aldolase, class II: fba_1.
  alpha-D-Glucose <=> beta-D-Glucose (R01602, EC 5.1.3.3). Catalysed by aldose 1-epimerase: TLA_TLA_00386.
  beta-D-Glucose <=> beta-D-Glucose 6-phosphate. ATP + beta-D-Glucose <=> ADP + beta-D-Glucose 6-phosphate (R01600, EC 2.7.1.2). Catalysed by glucokinase: nagK (TLA_TLA_02012), nanK (TLA_TLA_02788).
  beta-D-Glucose <=> beta-D-Glucose 6-phosphate. Polyphosphate + beta-D-Glucose <=> Polyphosphate + beta-D-Glucose 6-phosphate (R02187, EC 2.7.1.63). Catalysed by polyphosphate glucokinase: ppgK (TLA_TLA_02068).
  alpha-D-Glucose <=> alpha-D-Glucose 6-phosphate. ATP + alpha-D-Glucose <=> ADP + alpha-D-Glucose 6-phosphate (R01786, EC 2.7.1.2). Catalysed by glucokinase: nagK, nanK.
  alpha-D-Glucose <=> alpha-D-Glucose 6-phosphate. Polyphosphate + alpha-D-Glucose <=> Polyphosphate + alpha-D-Glucose 6-phosphate (R02189, EC 2.7.1.63). Catalysed by polyphosphate glucokinase: ppgK.
  D-Glucose 1-phosphate <=> alpha-D-Glucose 6-phosphate (R00959, EC 5.4.2.2). Catalysed by phosphoglucomutase: pgm_1 (TLA_TLA_00259).
  Butanal <=> Butanoyl-CoA. Butanal + CoA + NAD+ <=> Butanoyl-CoA + NADH + H+ (R01172, EC 1.2.1.10). Catalysed by acetaldehyde dehydrogenase (acetylating): adhE.
  myo-Inositol <=> 2,4,6/3,5-Pentahydroxycyclohexanone. myo-Inositol + NAD+ <=> 2,4,6/3,5-Pentahydroxycyclohexanone + NADH + H+ (R01183, EC 1.1.1.18). Catalysed by myo-inositol 2-dehydrogenase / D-chiro-inositol 1-dehydrogenase: iolG_1 (TLA_TLA_01428), iolG_2 (TLA_TLA_01781), idhA (TLA_TLA_01906), iolG_3 (TLA_TLA_01912).
  2,4,6/3,5-Pentahydroxycyclohexanone <=> 3D-3,5/4-Trihydroxycyclohexane-1,2-dione. 2,4,6/3,5-Pentahydroxycyclohexanone <=> 3D-3,5/4-Trihydroxycyclohexane-1,2-dione + H2O (R02782, EC 4.2.1.44). Catalysed by inosose dehydratase: iolE_1 (TLA_TLA_01427), iolE_2 (TLA_TLA_01562), iolE_5 (TLA_TLA_01905), iolE_6 (TLA_TLA_01913).
  3D-3,5/4-Trihydroxycyclohexane-1,2-dione <=> 5-Deoxy-D-glucuronate. 3D-3,5/4-Trihydroxycyclohexane-1,2-dione + H2O <=> 5-Deoxy-D-glucuronate (R08603, EC 3.7.1.22). Catalysed by 3D-(3,5/4)-trihydroxycyclohexane-1,2-dione acylhydrolase (decyclizing): iolD (TLA_TLA_01900).
  5-Deoxy-D-glucuronate <=> 2-Deoxy-5-keto-D-gluconic acid (R08503, EC 5.3.1.30). Catalysed by 5-deoxy-glucuronate isomerase: iolB (TLA_TLA_01899).
  2-Deoxy-5-keto-D-gluconic acid <=> 2-Deoxy-5-keto-D-gluconic acid 6-phosphate. 2-Deoxy-5-keto-D-gluconic acid + ATP <=> 2-Deoxy-5-keto-D-gluconic acid 6-phosphate + ADP (R05661, EC 2.7.1.92). Catalysed by 5-dehydro-2-deoxygluconokinase: iolC (TLA_TLA_01898).
  Pyridoxamine <=> Pyridoxal. Pyridoxamine + H2O + Oxygen <=> Pyridoxal + Ammonia + Hydrogen peroxide (R01710, EC 1.4.3.5). Catalysed by pyridoxamine 5'-phosphate oxidase: pdxH (TLA_TLA_01209).
  Pyridoxine <=> Pyridoxal. Pyridoxine + Oxygen <=> Pyridoxal + Hydrogen peroxide (R01711, EC 1.4.3.5). Catalysed by pyridoxamine 5'-phosphate oxidase: pdxH.
  L-Homoserine <=> O-Phospho-L-homoserine. ATP + L-Homoserine <=> ADP + O-Phospho-L-homoserine (R01771, EC 2.7.1.39). Catalysed by homoserine kinase: thrB (TLA_TLA_00288).
  O-Phospho-L-homoserine <=> L-Threonine. O-Phospho-L-homoserine + H2O <=> L-Threonine + Orthophosphate (R01466, EC 4.2.3.1). Catalysed by threonine synthase: thrC (TLA_TLA_01240).
  L-Threonine <=> Glycine. L-Threonine <=> Glycine + Acetaldehyde (R00751, EC 4.1.2.48). Catalysed by threonine aldolase: ltaA (TLA_TLA_02578).
  L-Homoserine <=> L-Aspartate 4-semialdehyde. L-Homoserine + NAD+ <=> L-Aspartate 4-semialdehyde + NADH + H+ (R01773, EC 1.1.1.3). Catalysed by homoserine dehydrogenase: hom (TLA_TLA_00289).
  L-Homoserine <=> L-Aspartate 4-semialdehyde. L-Homoserine + NADP+ <=> L-Aspartate 4-semialdehyde + NADPH + H+ (R01775, EC 1.1.1.3). Catalysed by homoserine dehydrogenase: hom.
  L-Homoserine <=> O-Succinyl-L-homoserine. Succinyl-CoA + L-Homoserine <=> CoA + O-Succinyl-L-homoserine (R01777, EC 2.3.1.46). Catalysed by homoserine O-acetyltransferase/O-succinyltransferase: metX (TLA_TLA_00127).
  L-Rhamnose <=> L-Rhamnulose (R02437, EC 5.3.1.14). Catalysed by L-rhamnose isomerase / sugar isomerase: xylA_1 (TLA_TLA_00976).
  L-Rhamnulose <=> L-Rhamnulose 1-phosphate. ATP + L-Rhamnulose <=> ADP + L-Rhamnulose 1-phosphate (R03014, EC 2.7.1.5). Catalysed by rhamnulokinase: rhaB_1 (TLA_TLA_00977), rhaB_2 (TLA_TLA_01131).
  (S)-Lactate <=> Pyruvate. (S)-Lactate + NAD+ <=> Pyruvate + NADH + H+ (R00703, EC 1.1.1.27). Catalysed by L-lactate dehydrogenase: ldh2 (TLA_TLA_01214).
  N-Succinyl-LL-2,6-diaminoheptanedioate <=> LL-2,6-Diaminoheptanedioate. N-Succinyl-LL-2,6-diaminoheptanedioate + H2O <=> Succinate + LL-2,6-Diaminoheptanedioate (R02734, EC 3.5.1.18). Catalysed by succinyl-diaminopimelate desuccinylase: dapE_1 (TLA_TLA_00893).
  LL-2,6-Diaminoheptanedioate <=> meso-2,6-Diaminoheptanedioate (R02735, EC 5.1.1.7). Catalysed by diaminopimelate epimerase: dapF (TLA_TLA_00382).
  meso-2,6-Diaminoheptanedioate <=> L-Lysine. meso-2,6-Diaminoheptanedioate <=> L-Lysine + CO2 (R00451, EC 4.1.1.20). Catalysed by diaminopimelate decarboxylase: lysA (TLA_TLA_00290).
  L-Fucose <=> L-Fuculose (R03163, EC 5.3.1.25, 5.3.1.3). Catalysed by L-fucose/D-arabinose isomerase: fucI (TLA_TLA_01132).
  D-Allose 6-phosphate <=> D-Allulose 6-phosphate (R09030, EC 5.3.1.6). Catalysed by ribose 5-phosphate isomerase B: rpiB, derI1.
  O-Phospho-L-serine <=> 3-Phosphonooxypyruvate. O-Phospho-L-serine + 2-Oxoglutarate <=> 3-Phosphonooxypyruvate + L-Glutamate (R04173, EC 2.6.1.52). Catalysed by phosphoserine aminotransferase: serC (TLA_TLA_01047).
  2,3,4,5-Tetrahydrodipicolinate <=> (2S,4S)-4-Hydroxy-2,3,4,5-tetrahydrodipicolinate. 2,3,4,5-Tetrahydrodipicolinate + NAD+ + H2O <=> (2S,4S)-4-Hydroxy-2,3,4,5-tetrahydrodipicolinate + NADH + H+ (R04198, EC 1.17.1.8). Catalysed by 4-hydroxy-tetrahydrodipicolinate reductase: dapB (TLA_TLA_02740).
  2,3,4,5-Tetrahydrodipicolinate <=> (2S,4S)-4-Hydroxy-2,3,4,5-tetrahydrodipicolinate. 2,3,4,5-Tetrahydrodipicolinate + NADP+ + H2O <=> (2S,4S)-4-Hydroxy-2,3,4,5-tetrahydrodipicolinate + NADPH + H+ (R04199, EC 1.17.1.8). Catalysed by 4-hydroxy-tetrahydrodipicolinate reductase: dapB.
  2,3,4,5-Tetrahydrodipicolinate <=> N-Succinyl-2-L-amino-6-oxoheptanedioate. Succinyl-CoA + 2,3,4,5-Tetrahydrodipicolinate + H2O <=> CoA + N-Succinyl-2-L-amino-6-oxoheptanedioate (R04365, EC 2.3.1.117). Catalysed by 2,3,4,5-tetrahydropyridine-2,6-dicarboxylate N-succinyltransferase: dapD (TLA_TLA_00897).
  N-Succinyl-LL-2,6-diaminoheptanedioate <=> N-Succinyl-2-L-amino-6-oxoheptanedioate. N-Succinyl-LL-2,6-diaminoheptanedioate + 2-Oxoglutarate <=> N-Succinyl-2-L-amino-6-oxoheptanedioate + L-Glutamate (R04475, EC 2.6.1.17). Catalysed by acetylornithine/N-succinyldiaminopimelate aminotransferase: argD (TLA_TLA_00508).
  3-Sulfocatechol <=> 2-Hydroxymuconate. 3-Sulfocatechol + Oxygen + H2O <=> 2-Hydroxymuconate + Sulfite (R07795, EC 1.13.11.2). Catalysed by catechol 2,3-dioxygenase: catE.
  3-Vinylcatechol <=> 2-Hydroxy-6-oxoocta-2,4,7-trienoate. 3-Vinylcatechol + Oxygen <=> 2-Hydroxy-6-oxoocta-2,4,7-trienoate (R05404, EC 1.13.11.2). Catalysed by catechol 2,3-dioxygenase: catE.
  Phenylpropanoate <=> trans-Cinnamate. Phenylpropanoate + NAD+ <=> trans-Cinnamate + NADH + H+ (R02252, EC 1.3.1.31). Catalysed by 2-enoate reductase: fldZ (TLA_TLA_00374).
  Phenylpropanoate <=> cis-3-(Carboxy-ethyl)-3,5-cyclo-hexadiene-1,2-diol. Phenylpropanoate + Oxygen + NADH + H+ <=> cis-3-(Carboxy-ethyl)-3,5-cyclo-hexadiene-1,2-diol + NAD+ (R06782, EC 1.14.12.19). Catalysed by 3-phenylpropionate/trans-cinnamate dioxygenase ferredoxin component: hcaC.
  4-Chlorocatechol <=> 5-Chloro-2-hydroxymuconic semialdehyde. 4-Chlorocatechol + Oxygen <=> 5-Chloro-2-hydroxymuconic semialdehyde (R05406, EC 1.13.11.2). Catalysed by catechol 2,3-dioxygenase: catE.
  2-Phenylacetamide <=> Phenylacetic acid. 2-Phenylacetamide + H2O <=> Phenylacetic acid + Ammonia (R02540, EC 3.5.1.4). Catalysed by amidase: gatA_2.
  Benzamide <=> Benzoate. Benzamide + H2O <=> Benzoate + Ammonia (R05590, EC 3.5.1.4). Catalysed by amidase: gatA_2.
  L-Fucose <=> L-Fucono-1,5-lactone. L-Fucose + NAD+ <=> L-Fucono-1,5-lactone + NADH + H+ (R08926, EC 1.1.1.122). Catalysed by D-threo-aldose 1-dehydrogenase: pld1 (TLA_TLA_01349).
  1D-chiro-Inositol <=> 1-Keto-D-chiro-inositol. 1D-chiro-Inositol + NAD+ <=> 1-Keto-D-chiro-inositol + NADH + H+ (R09951, EC 1.1.1.369). Catalysed by myo-inositol 2-dehydrogenase / D-chiro-inositol 1-dehydrogenase: iolG_1, iolG_2, idhA, iolG_3.
  Methanesulfonic acid <=> Sulfite. Methanesulfonic acid + Reduced FMN + Oxygen <=> FMN + Sulfite + H2O + Formaldehyde (R10206, EC 1.14.14.34, 1.14.14.5). Catalysed by FMN reductase: msuE (TLA_TLA_01776).

[Other genes on the map]
  fucU_1 (TLA_TLA_01129): L-fucose mutarotase [K02431; EC 5.1.3.29]
  fucU_2 (TLA_TLA_02333): L-fucose mutarotase [K02431; EC 5.1.3.29]

[Modules complete in this genome]
  Pentose phosphate pathway (Pentose phosphate cycle) (M00004)
  Pentose phosphate pathway, oxidative phase, glucose-6P => ribulose-5P (M00006)
  Pentose phosphate pathway, non-oxidative phase, fructose-6P => ribose-5P (M00007)
  Dissimilatory nitrate reduction, nitrate => ammonia (M00530)
  Phosphate acetyltransferase-acetate kinase pathway, acetyl-CoA => acetate (M00579)
  CAM (Crassulacean acid metabolism), dark (M00168)
  Reductive pentose phosphate cycle (Calvin cycle) (M00165)
